Cardiolipin Biosynthesis CL(a-13:0/i-20:0/i-22:0/i-17:0) (SMP0048131, PW049037)

Organism: Homo sapiens
Category: Disease

Description:
Cardiolipin (CL) is an important component of the inner mitochondrial membrane where it constitutes about 20% of the total lipid composition. It is essential for the optimal function of numerous enzymes that are involved in mitochondrial energy metabolism. (Wikipedia) Cardiolipin biosynthesis occurs mainly in the mitochondria, but there also exists an alternative synthesis route for CDP-diacylglycerol that takes place in the endoplasmic reticulum. This second route may supplement this pathway. All membrane-localized enzymes are coloured dark green in the image. First, dihydroxyacetone phosphate (or glycerone phosphate) from glycolysis is used by the cytosolic enzyme glycerol-3-phosphate dehydrogenase [NAD(+)] to synthesize sn-glycerol 3-phosphate. Second, the mitochondrial outer membrane enzyme glycerol-3-phosphate acyltransferase esterifies an acyl-group to the sn-1 position of sn-glycerol 3-phosphate to form 1-acyl-sn-glycerol 3-phosphate (lysophosphatidic acid or LPA). Third, the enzyme 1-acyl-sn-glycerol-3-phosphate acyltransferase converts LPA into phosphatidic acid (PA or 1,2-diacyl-sn-glycerol 3-phosphate) by esterifying an acyl-group to the sn-2 position of the glycerol backbone. PA is then transferred to the inner mitochondrial membrane to continue cardiolipin synthesis. Fourth, magnesium-dependent phosphatidate cytidylyltransferase catalyzes the conversion of PA into CDP-diacylglycerol. Fifth, CDP-diacylglycerol--glycerol-3-phosphate 3-phosphatidyltransferase synthesizes phosphatidylglycerophosphate (PGP). Sixth, phosphatidylglycerophosphatase and protein-tyrosine phosphatase dephosphorylates PGP to form phosphatidylglycerol (PG). Last, cardiolipin synthase catalyzes the synthesis of cardiolipin by transferring a phosphatidyl group from a second CDP-diacylglycerol to PG. It requires a divalent metal cation cofactor. Newly synthesized cardiolipins undergo remodeling, a process carried out by the enzyme tafazzin. A mutated tafazzin gene disrupts this post-synthetic remodeling and causes Barth syndrome (BTHS), an X-linked human disease (PMID: 16973164). BTHS patients seem to lack acyl specificity and consequently, many potential cardiolipin species can exist (PMID: 16226238).

Reactions and transport:
1. NADH + Dihydroxyacetone phosphate + Hydrogen Ion => NAD + Glycerol 3-phosphate; catalysed by Glycerol-3-phosphate dehydrogenase [NAD(+)], cytoplasmic (GPD1)
2. Anteisotridecanoyl-CoA + Glycerol 3-phosphate => Coenzyme A + LPA(a-13:0/0:0); catalysed by Glycerol-3-phosphate acyltransferase 1, mitochondrial (GPAM)
3. LPA(a-13:0/0:0) + Isoeicosanoyl-CoA => Coenzyme A + PA(a-13:0/i-20:0); catalysed by 1-acyl-sn-glycerol-3-phosphate acyltransferase epsilon (AGPAT5)
4. Cytidine triphosphate + PA(a-13:0/i-20:0) => CDP-DG(a-13:0/i-20:0) + Pyrophosphate; catalysed by Phosphatidate cytidylyltransferase 2 (CDS2); EC 2.7.7.41
5. CDP-DG(a-13:0/i-20:0) + Glycerol 3-phosphate => Cytidine monophosphate + PGP(a-13:0/i-20:0); catalysed by CDP-diacylglycerol--glycerol-3-phosphate 3-phosphatidyltransferase, mitochondrial (PGS1); EC 2.7.8.5
6. Water + PGP(a-13:0/i-20:0) => PG(a-13:0/i-20:0) + Phosphate; catalysed by Phosphatidylglycerophosphatase and protein-tyrosine phosphatase 1 (PTPMT1)
7. PG(a-13:0/i-20:0) + CDP-DG(i-22:0/i-17:0) => Cytidine monophosphate + CL(a-13:0/i-20:0/i-22:0/i-17:0); catalysed by Cardiolipin synthase (CRLS1)

Linked pathways:
Glycolysis via Dihydroxyacetone phosphate

Proteins:
Phosphatidate cytidylyltransferase 2 (CDS2, O95674); Cardiolipin synthase (CRLS1, Q9UJA2); CDP-diacylglycerol--glycerol-3-phosphate 3-phosphatidyltransferase, mitochondrial (PGS1, Q32NB8); Glycerol-3-phosphate acyltransferase 1, mitochondrial (GPAM, Q9HCL2); Glycerol-3-phosphate dehydrogenase [NAD(+)], cytoplasmic (GPD1, P21695); Phosphatidylglycerophosphatase and protein-tyrosine phosphatase 1 (PTPMT1, Q8WUK0); 1-acyl-sn-glycerol-3-phosphate acyltransferase epsilon (AGPAT5, Q9NUQ2)

Metabolites:
Anteisotridecanoyl-CoA; CDP-DG(a-13:0/i-20:0); CDP-DG(i-22:0/i-17:0); CL(a-13:0/i-20:0/i-22:0/i-17:0); Coenzyme A; Cytidine monophosphate; Cytidine triphosphate; Dihydroxyacetone phosphate; Glycerol 3-phosphate; Hydrogen Ion; Isoeicosanoyl-CoA; LPA(a-13:0/0:0); NAD; NADH; PA(a-13:0/i-20:0); PG(a-13:0/i-20:0); PGP(a-13:0/i-20:0); Phosphate; Pyrophosphate; Water

References:
PMID 16678169, PMID 21173190, PMID 22409430, PMID 18238778, PMID 16460752, PMID 24549054, PMID 7772607, PMID 14702039, PMID 17974005